One subsystem of HalomonasModelFBC (EnuhBlaise/Halomonas-elongata-Genome-Scale-Model), a genome-scale metabolic model of Halomonas: 3 reactions and 9 genes.
The model file names no subsystems; reactions are grouped by the subsystem or pathway that their identifiers have in BiGG, VMH, KEGG or MetaCyc, so a group may be only a fragment of its pathway.

1. Glycerol-3-phosphate dehydrogenase (FAD), EC 1.1.99.5
   FAD + Glycerol 3-phosphate => Dihydroxyacetone phosphate + FADH2  (cytosol)
   Genes: fig_2745_489_peg_1843 or fig_2745_489_peg_2792

2. Inositol 2-dehydrogenase, EC 1.1.1.18
   Myo-Inositol + NAD+ => H+ + NADH + 2-Inosose  (cytosol)
   Genes: fig_2745_489_peg_1046 or fig_2745_489_peg_521 or fig_2745_489_peg_898

3. 3-oxoacid CoA-transferase (Succinyl-CoA: acetoacetate), EC 2.8.3.5
   Acetoacetate + Succinyl-CoA => Acetoacetyl-CoA + Succinate  (cytosol)
   Genes: fig_2745_489_peg_1080 or fig_2745_489_peg_3809 or fig_2745_489_peg_3810 or (fig_2745_489_peg_1066 and fig_2745_489_peg_1080) or (fig_2745_489_peg_3809 and fig_2745_489_peg_3810)

Genes: fig_2745_489_peg_1843, fig_2745_489_peg_2792, fig_2745_489_peg_1046, fig_2745_489_peg_521, fig_2745_489_peg_898, fig_2745_489_peg_1080, fig_2745_489_peg_3809, fig_2745_489_peg_3810, fig_2745_489_peg_1066

Subsystem: Central Metabolism